sucrose degradation II (sucrose synthase) in an organism or community that the file does not name
Subsystem of Rectum.out.p_ctg.gfa.seq.fa.len.circular.fa.137 (ParkinsonLab/ChickenGIT_modeling), a genome-scale metabolic model of an organism or community that the file does not name. It holds 10 reactions and 4 genes.

- UTP + Glucose-1-phosphate <=> PPi + UDP-glucose in the cytosol. UTP:alpha-D-glucose-1-phosphate uridylyltransferase (EC 2.7.7.64, 2.7.7.9), encoded by Rectum_out_p_ctg_gfa_seq_fa_len_circular_527673_528491.
- Glucose-1-phosphate <=> D-glucose-6-phosphate in the cytosol. alpha-D-Glucose 1-phosphate 1,6-phosphomutase (EC 5.4.2.2, 2.7.5.1), encoded by Rectum_out_p_ctg_gfa_seq_fa_len_circular_406837_408369.
- D-glucose-6-phosphate <=> D-fructose-6-phosphate in the cytosol. D-glucose-6-phosphate aldose-ketose-isomerase (EC 5.3.1.9), encoded by Rectum_out_p_ctg_gfa_seq_fa_len_circular_1197154_1198485.
- beta-D-Glucose 6-phosphate <=> D-fructose-6-phosphate in the cytosol. beta-D-Glucose 6-phosphate ketol-isomerase (EC 5.3.1.9), encoded by Rectum_out_p_ctg_gfa_seq_fa_len_circular_1197154_1198485.
- D-glucose-6-phosphate <=> beta-D-Glucose 6-phosphate in the cytosol. alpha-D-Glucose 6-phosphate ketol-isomerase (EC 5.3.1.9), encoded by Rectum_out_p_ctg_gfa_seq_fa_len_circular_1197154_1198485.
- Glucose-1-phosphate <=> beta-D-Glucose 6-phosphate in the cytosol. alpha-D-glucose 1,6-phosphomutase (EC 5.4.2.2, 2.7.5.1), encoded by Rectum_out_p_ctg_gfa_seq_fa_len_circular_406837_408369.
- Ribose 1-phosphate <=> ribose-5-phosphate in the cytosol. D-Ribose 1,5-phosphomutase (EC 5.4.2.7, 2.7.5.6), encoded by Rectum_out_p_ctg_gfa_seq_fa_len_circular_1094225_1095385 or Rectum_out_p_ctg_gfa_seq_fa_len_circular_406837_408369.
- alpha-D-Hexose 1-phosphate <=> alpha-D-Hexose 6-phosphate in the cytosol. alpha-D-Hexose 1-phosphate 1,6-phosphomutase (EC 5.4.2.2, 2.7.5.1), encoded by Rectum_out_p_ctg_gfa_seq_fa_len_circular_406837_408369.
- Ribose 1-phosphate <=> alpha-D-Ribose 5-phosphate in the cytosol. D-Ribose 1,5-phosphomutase (EC 5.4.2.7, 2.7.5.6), encoded by Rectum_out_p_ctg_gfa_seq_fa_len_circular_1094225_1095385 or Rectum_out_p_ctg_gfa_seq_fa_len_circular_406837_408369.
- 6-O-phosphonato-alpha-D-glucopyranose <=> 6-O-phosphonato-beta-D-fructofuranose in the cytosol. alpha-D-Glucose 6-phosphate ketol-isomerase (EC 5.3.1.9), encoded by Rectum_out_p_ctg_gfa_seq_fa_len_circular_1197154_1198485.